Exchange and demand reactions in Prevotella bivia DSM 20514
Subsystem of 868129.3 (emmamglass/bacterialvaginosis_interactions), a genome-scale metabolic model of Prevotella bivia DSM 20514. It holds 67 reactions.

Boundary reactions, extracellular, both ways: Ca2+; L-alanine-D-glutamate-meso-2,6-diaminoheptanedioate-D-alanine; NH3; Fumarate; Sphinganine 1-phosphate; Phytate; Cl-; Glycerophosphoglycerol; Tetradecenoyl-CoA; Farnesyldiphosphate; UDP-N-acetylglucosamine; L-Cystine; K+; 5-Methyltetrahydrofolate; Canavanine; Co3+; FADH2; Farnesylfarnesylgeraniol; Ala-Ala; H2O; Dethiobiotin; Mn2+; gly-L-met; Mg; Fe2+; dAMP; L-Prolinylglycine; L-met-L-ala; CMP-KDO; kdo2-lipid iva; (2R)-2-azaniumyl-4-{[(2R)-2-azaniumyl-2-carboxylatoethyl]sulfanyl}butanoate; Citrate; Pantoate; 3MOP; Isocitrate; Na+; cis-Aconitate; L-ala-L-leu; L-ala-L-his; fructoselysine; TPP; H+; methymenaquinol 7; O2; L-Alanine; L-Arginine; L-Asparagine; L-Aspartate; L-Cysteine; L-Glutamine; L-Glutamate; Glycine; L-Histidine; L-Isoleucine; L-Leucine; L-Lysine; L-Methionine; L-Phenylalanine; L-Proline; L-Serine; L-Threonine; L-Tryptophan; L-Tyrosine; L-Valine; D-Glucose; Co2+.

Boundary reactions, cytosol, leaves the system: Biomass.